One subsystem of AGORA2 Enterococcus faecalis D173, a genome-scale metabolic model of Enterococcus faecalis D173, version 2.01: 22 reactions and 15 genes.

1. 4-amino-4-deoxychorismate synthase, EC 2.6.1.85
   chorismate + L-glutamine => 4-amino-4-deoxychorismate + L-glutamate  (cytosol)
   MetaNetX MNXR30623

2. 4-aminobenzoate synthase, EC 4.1.3.38
   4-amino-4-deoxychorismate => 4-Aminobenzoate + proton + Pyruvate  (cytosol)
   MetaNetX MNXR467

3. dihydropteroate synthase, EC 2.5.1.15
   2-Amino-4-hydroxy-6-hydroxymethyl-7,8-dihydropteridine + 4-Aminobenzoate => Dihydropteroate + Water  (cytosol)
   Genes: WOS_RS17690
   MetaNetX MNXR1587

4. dihydrofolate synthase, EC 6.3.2.12
   ATP + Dihydropteroate + L-glutamate => ADP + 7,8-Dihydrofolate + proton + hydrogenphosphate  (cytosol)
   Genes: 1169310.3.2507_11_19.peg
   MetaNetX MNXR32670

5. dihydrofolate reductase, EC 1.5.1.3
   7,8-Dihydrofolate + Nicotinamide adenine dinucleotide phosphate <=> Folate + Nicotinamide adenine dinucleotide phosphate - reduced  (cytosol)
   Genes: WOS_RS10870
   MetaNetX MNXR2269

6. Dihydrofolate Reductase, EC 1.5.1.3
   7,8-Dihydrofolate + proton + Nicotinamide adenine dinucleotide phosphate - reduced <=> Nicotinamide adenine dinucleotide phosphate + 5,6,7,8-Tetrahydrofolate  (cytosol)
   Genes: 1169310.3.1448_12.peg or 1169310.3.326_12.peg
   Rhea 15012; KEGG R00939; MetaNetX MNXR97401

7. TetrahydrofolateL-glutamate gamma-ligase (ADP-forming), EC 6.3.2.17
   ATP + L-glutamate + 5,6,7,8-Tetrahydrofolate => ADP + proton + hydrogenphosphate + Tetrahydrofolyl-[Glu](2)  (cytosol)
   Genes: 1169310.3.2507_11_19.peg
   MetaNetX MNXR82872

8. Formate-Tetrahydrofolate Ligase, EC 6.3.2.17
   ATP + Formate + 5,6,7,8-Tetrahydrofolate => 10-Formyltetrahydrofolate + ADP + hydrogenphosphate  (cytosol)
   Genes: WOS_RS11565
   MetaNetX MNXR2319

9. Folylpolyglutamate Synthetase (10Fthf), EC 6.3.2.17
   10-Formyltetrahydrofolate + ATP + 4 L-glutamate => 10-formyltetrahydrofolate-[Glu](5) + ADP + 3 Water + proton + hydrogenphosphate  (cytosol)
   Genes: WOS_RS16210 and WOS_RS16210
   MetaNetX MNXR81305

10. Methenyltetrahydrofolate Cyclohydrolase, EC 3.5.4.9
   Water + 5,10-Methenyltetrahydrofolate <=> 10-Formyltetrahydrofolate + proton  (cytosol)
   Genes: WOS_RS11565 or (WOS_RS07820 and WOS_RS07820)
   Rhea 23703; KEGG R01655; MetaNetX MNXR101748

11. dihydropteroate synthase, EC 2.5.1.15
   2-Amino-4-hydroxy-6-hydroxymethyl-7,8-dihydropteridine diphosphate + 4-Aminobenzoate => Dihydropteroate + Diphosphate  (cytosol)
   Genes: 1169310.3.2812.peg
   MetaNetX MNXR69004

12. alkaline phosphatase (Dihydroneopterin), EC 3.1.3.1
   7,8-dihydroneopterin 3-triphosphate(4-) + 3 Water => Dihydroneopterin + 2 proton + 3 hydrogenphosphate  (cytosol)
   Genes: WOS_RS16330
   MetaNetX MNXR603

13. dihydroneopterin aldolase, EC 4.1.2.25
   Dihydroneopterin => 2-Amino-4-hydroxy-6-hydroxymethyl-7,8-dihydropteridine + glycolaldehyde  (cytosol)
   Genes: 1169310.3.2816_7.peg
   MetaNetX MNXR1567

14. 2-amino-4-hydroxy-6-hydroxymethyldihydropteridine diphosphokinase, EC 2.7.6.3
   2-Amino-4-hydroxy-6-hydroxymethyl-7,8-dihydropteridine + ATP => 2-Amino-4-hydroxy-6-hydroxymethyl-7,8-dihydropteridine diphosphate + AMP + proton  (cytosol)
   Genes: 1169310.3.2815.peg
   MetaNetX MNXR55638

15. Meso-diaminopimelate D-dehydrogenase, EC 1.4.1.16
   meso-2,6-Diaminoheptanedioate + Water + Nicotinamide adenine dinucleotide phosphate <=> proton + L-2-Amino-6-oxopimelate + Nicotinamide adenine dinucleotide phosphate - reduced + Ammonium  (cytosol)
   Genes: 1169310.3.1375.peg
   MetaNetX MNXR93769

16. 5-Formethyltetrahydrofolate Cyclo-Ligase, EC 6.3.3.2
   5-formyltetrahydrofolate(2-) + ATP => ADP + 5,10-Methenyltetrahydrofolate + hydrogenphosphate  (cytosol)
   Genes: WOS_RS15505
   Rhea 10491; KEGG R02301; MetaNetX MNXR99668

17. Methylenetetrahydrofolate Dehydrogenase (NADP), EC 1.5.1.5
   5,10-Methylenetetrahydrofolate + Nicotinamide adenine dinucleotide phosphate <=> 5,10-Methenyltetrahydrofolate + Nicotinamide adenine dinucleotide phosphate - reduced  (cytosol)
   Genes: WOS_RS07820 and WOS_RS07820
   Rhea 22815; KEGG R01220; MetaNetX MNXR101749

18. methylenetetrahydrofolate reductase NADPH2, EC 1.5.1.20
   5-Methyltetrahydrofolate + Nicotinamide adenine dinucleotide phosphate <=> 2 proton + 5,10-Methylenetetrahydrofolate + Nicotinamide adenine dinucleotide phosphate - reduced  (cytosol)
   MetaNetX MNXR3645

19. GTP 7, 8-8, 9-Dihydrolase, EC 3.5.4.16
   GTP + Water => Formamidopyrimidine nucleoside triphosphate  (cytosol)
   Genes: WOS_RS17700
   MetaNetX MNXR2834

20. Formamidopyrimidine Nucleoside Triphosphate 7, 8-8, 9-Dihydrolase, EC 3.5.4.16
   Formamidopyrimidine nucleoside triphosphate + Water => 2,5-Diaminopyrimidine nucleoside triphosphate + Formate + proton  (cytosol)
   Genes: WOS_RS17700
   MetaNetX MNXR85297

21. GTP 7, 8-8, 9-Dihydrolase, EC 3.5.4.16
   2,5-Diaminopyrimidine nucleoside triphosphate => 2,5-Diamino-6-(5-triphosphoryl-3,4-trihydroxy-2-oxopentyl)- amino-4-oxopyrimidine  (cytosol)
   Genes: WOS_RS17700
   MetaNetX MNXR74388

22. 2-Amino-4-Hydroxy-6- (Erythro-1, 2, 3-Trihydroxypropyl) Dihydropteridine Triphosphate 7, 8-8, 9-Dihydrolase, EC 3.5.4.16
   7,8-dihydroneopterin 3-triphosphate(4-) + Water => 2,5-Diamino-6-(5-triphosphoryl-3,4-trihydroxy-2-oxopentyl)- amino-4-oxopyrimidine  (cytosol)
   Genes: WOS_RS17700
   MetaNetX MNXR74304

Genes: WOS_RS16330, 1169310.3.1375.peg, WOS_RS10870, 1169310.3.1448_12.peg, 1169310.3.326_12.peg, 1169310.3.2507_11_19.peg, 1169310.3.2816_7.peg, WOS_RS17690, 1169310.3.2812.peg, WOS_RS16210, WOS_RS15505, WOS_RS11565, 1169310.3.2815.peg, WOS_RS07820, WOS_RS17700

Subsystem: Folate metabolism